# Degradation of aromatic compounds - Kalymmatonema gypsitolerans
KEGG pathway scys01220
Organism: Kalymmatonema gypsitolerans (Prokaryotes > Bacteria > Cyanobacteriota > Kalymmatonema)
Projected from a reference pathway through KEGG orthologs, so not all of it need apply to this organism.
Only part of this genome's gene assignments is listed here.
Class: Pathway map

[Reactions]
2-Hydroxymuconate <=> gamma-Oxalocrotonate (R03966, EC 5.3.2.6). Catalysed by 4-oxalocrotonate tautomerase: NIES4073_36700.
2-Hydroxy-5-methyl-cis,cis-muconate <=> 2-Oxo-5-methyl-cis-muconate (R05389, EC 5.3.2.6). Catalysed by 4-oxalocrotonate tautomerase: NIES4073_36700.
2-Carboxy-2,5-dihydro-5-oxofuran-2-acetate => 2-Oxo-2,3-dihydrofuran-5-acetate. 2-Carboxy-2,5-dihydro-5-oxofuran-2-acetate <=> 2-Oxo-2,3-dihydrofuran-5-acetate + CO2 (R03470, EC 4.1.1.44). Catalysed by 4-carboxymuconolactone decarboxylase: NIES4073_34260.
Phenol => 4-Hydroxybenzoate. 4-Hydroxybenzoate <=> Phenol + CO2 (R01238, EC 4.1.1.61). Catalysed by flavin prenyltransferase: NIES4073_59870.
epsilon-Caprolactone => 6-Hydroxyhexanoic acid. epsilon-Caprolactone + H2O <=> 6-Hydroxyhexanoic acid (R03751, EC 3.1.1.17). Catalysed by gluconolactonase: NIES4073_07010, NIES4073_07060.
1-Hydroxymethylnaphthalene => 1-Naphthaldehyde. 1-Hydroxymethylnaphthalene + NAD+ <=> 1-Naphthaldehyde + NADH + H+ (R06917, EC 1.1.1.1). Catalysed by S-(hydroxymethyl)glutathione dehydrogenase / alcohol dehydrogenase: NIES4073_64880.
(2-Naphthyl)methanol => 2-Naphthaldehyde. (2-Naphthyl)methanol + NAD+ <=> 2-Naphthaldehyde + NADH + H+ (R06927, EC 1.1.1.1). Catalysed by S-(hydroxymethyl)glutathione dehydrogenase / alcohol dehydrogenase: NIES4073_64880.
